Inositol phosphate metabolism in Desulfovibrio desulfuricans subsp desulfuricans str ATCC 27774
Subsystem of AGORA2 Desulfovibrio desulfuricans subsp desulfuricans str ATCC 27774, a genome-scale metabolic model of Desulfovibrio desulfuricans subsp desulfuricans str ATCC 27774, version 2.01. It holds 3 reactions and 5 genes.

1. D-2,3-Dikety 4-deoxy-epi-inisitol dehydratase (DKDID2), EC 3.7.1.22
   D-2,3-Diketo 4-deoxy-epi-inositol + H2O => 5-Deoxy glucuronic acid + H+  (cytosol)
   Genes: DDES_RS10625
   MetaNetX MNXR75503

2. myo-Inositol-hexakisphosphate 6-phosphohydrolase (MINOHPPH)
   H2O + myo-inositol hexakisphosphate(12-) <=> myo-inositol 1,3,4,5,6-pentakisphosphate(10-) + phosphate  (cytosol)
   Genes: DDES_RS05370 or WP_012624649.1 or DDES_RS05365

3. ATP:1-phosphatidyl-1D-myo-inositol-4-phosphate 5-phosphotransferase (PMIPPT)
   ATP + 1-phosphatidyl-1D-myo-inositol 4-phosphate(3-) <=> ADP + H+ + phosphatidylinositol 4,5-bisphosphate  (cytosol)
   Genes: WP_041724997.1

Genes: DDES_RS10625, DDES_RS05370, WP_012624649.1, DDES_RS05365, WP_041724997.1